One subsystem of The Consensus Genome-Scale Metabolic Model of Yeast (hongzhonglu/digital_cell_course), a genome-scale metabolic model of Saccharomyces cerevisiae S288C: 28 reactions and 4 genes.

1. 1D-myo-inositol 1-phosphate transport
   1D-myo-inositol 1-phosphate [endoplasmic reticulum] ⇌ 1D-myo-inositol 1-phosphate [cytoplasm]

2. ADP transport
   ADP [cytoplasm] ⇌ ADP [endoplasmic reticulum]

3. ATP transport
   ATP [cytoplasm] ⇌ ATP [endoplasmic reticulum]

4. CO2 transport
   CO2 [cytoplasm] ⇌ CO2 [endoplasmic reticulum]

5. coenzyme A transport
   CoA [cytoplasm] ⇌ CoA [endoplasmic reticulum]

6. dolichol phosphate transport
   dolichyl phosphate [cytoplasm] ⇌ dolichyl phosphate [endoplasmic reticulum]

7. ergosta-5,6,22,24,(28)-tetraen-3beta-ol transport
   ergosta-5,7,22,24(28)-tetraen-3beta-ol [cytoplasm] ⇌ ergosta-5,7,22,24(28)-tetraen-3beta-ol [endoplasmic reticulum]

8. ergosterol transport
   ergosterol [endoplasmic reticulum] ⇌ ergosterol [cytoplasm]

9. H+ diffusion
   H+ [cytoplasm] ⇌ H+ [endoplasmic reticulum]

10. hexacosanoyl-CoA transport
   hexacosanoyl-CoA [cytoplasm] ⇌ hexacosanoyl-CoA [endoplasmic reticulum]

11. mannan transport
   mannan [cytoplasm] ⇌ mannan [endoplasmic reticulum]

12. NADP(+) transport
   NADP(+) [cytoplasm] ⇌ NADP(+) [endoplasmic reticulum]

13. NADPH transport
   NADPH [cytoplasm] ⇌ NADPH [endoplasmic reticulum]

14. O2 transport
   oxygen [cytoplasm] ⇌ oxygen [endoplasmic reticulum]

15. palmitoyl-CoA transport
   palmitoyl-CoA [cytoplasm] ⇌ palmitoyl-CoA [endoplasmic reticulum]

16. squalene transport
   squalene [cytoplasm] ⇌ squalene [endoplasmic reticulum]

17. squalene-2,3-epoxide transport
   (S)-2,3-epoxysqualene [endoplasmic reticulum] ⇌ (S)-2,3-epoxysqualene [cytoplasm]

18. tetracosanoyl-CoA transport
   tetracosanoyl-CoA [cytoplasm] ⇌ tetracosanoyl-CoA [endoplasmic reticulum]

19. water diffusion
   H2O [cytoplasm] ⇌ H2O [endoplasmic reticulum]
   Genes: AQY2 or AQY1

20. long-chain base transport
   long-chain base backbone [endoplasmic reticulum] → long-chain base backbone [cytoplasm]
   Note: pseudo-reaction part of the SLIMEr formalism (PR #112); units in mg/gDWh

21. long-chain base phosphate transport
   long-chain base phosphate backbone [endoplasmic reticulum] → long-chain base phosphate backbone [cytoplasm]
   Note: pseudo-reaction part of the SLIMEr formalism (PR #112); units in mg/gDWh

22. Manganese-transporting ATPase 1 (EC 3.6.3.-)
   ATP [cytoplasm] + H2O [cytoplasm] + Mn(2+) [cytoplasm] ⇌ ADP [cytoplasm] + H+ [cytoplasm] + phosphate [cytoplasm] + Mn(2+) [endoplasmic reticulum]
   Genes: SPF1
   Note: added after new annotation (PR #142)

23. Putative sulfate transporter YPR003C
   sulphate [cytoplasm] ⇌ sulphate [endoplasmic reticulum]
   Genes: YPR003C
   Note: added after new annotation (PR #142)

24. acetate transport
   acetate [cytoplasm] ⇌ acetate [endoplasmic reticulum]
   Note: added after Gapfilling (PR #185); rhea:27814; unknown transporter

25. O-phosphoethanolamine transport
   H+ [cytoplasm] + O-phosphoethanolamine [cytoplasm] ⇌ H+ [endoplasmic reticulum] + O-phosphoethanolamine [endoplasmic reticulum]
   Note: added after Gapfilling (PR #185); seed:rxn05716; unknown transporter

26. UMP transport
   UMP [cytoplasm] ⇌ UMP [endoplasmic reticulum]
   Note: added after Gapfilling (PR #185); rhea:27926; unknown transporter

27. glutathione transport
   glutathione [cytoplasm] ⇌ glutathione [endoplasmic reticulum]
   Note: added after Gapfilling (PR #185); seed:rxn08677; unknown transporter

28. UDP-D-glucose transport
   UDP-D-glucose [cytoplasm] ⇌ UDP-D-glucose [endoplasmic reticulum]
   Note: added after Gapfilling (PR #185); seed:rxn09353; unknown transporter

Genes: AQY2, AQY1, SPF1, YPR003C

Subsystem: Transport [c, er]